Cell wall biosynthesis in Lactococcus lactis subsp cremoris A76
Subsystem of AGORA2 Lactococcus lactis subsp cremoris A76, a genome-scale metabolic model of Lactococcus lactis subsp cremoris A76, version 2.01. It holds 57 reactions and 25 genes.
Reactions are grouped by the subsystem they have in other AGORA2 strains.

1. CDP-glycerol polyglycerophosphate glycerophosphotransferase
   N-Acetyl-beta-D-mannosaminyl-1,4-N-acetyl-D- glucosaminyldiphosphoundecaprenol + 45 CDPglycerol ⇌ 45 CMP + 45 H+ + Prenol-45n teichoic acid  (cytoplasm)
   Genes: LLH_RS07600 and unknown gene

2. D-alanine-polyphosphoribitol ligase
   45 D-alanine + 45 ATP + Prenol-45n teichoic acid → 45 AMP + 45 H2O + 45 Diphosphate + Prenol-45n teichoic acid-alanine substituted  (cytoplasm)
   Genes: LLH_RS06605 and LLH_RS06615 and LLH_RS06610 and LLH_RS06600

3. Teichoic acid D-alanine substituted export
   Peptidoglycan polymer (n-1 subunits) + Prenol-45n teichoic acid-alanine substituted ⇌ glycerol teichoic acid (n=45), linked, D-ala substituted + Undecaprenyl phosphate  (cytoplasm)
   Genes: LLH_RS07635 and LLH_RS07630

4. UDP-N-acetylglucosamine:undecaprenylphosphate N-acetylglucosamine -1-phosphate transferase, EC 2.7.8.33
   UDP-N-acetyl-alpha-D-glucosamine(2-) + Undecaprenyl phosphate → UMP + Undecaprenyl diphospho N-acetyl-glucosamine  (cytoplasm)
   Genes: LLH_RS03080

5. Minor teichoic acid synthesis (n=30)
   H2O + 30 UDP-N-acetyl-D-galactosamine(2-) + 30 UDPglucose ⇌ minor teichoic acid (acetylgalactosamine glucose phosphate, n=30) + 30 UDP + 30 UMP  (cytoplasm)

6. phospho-N-acetylmuramoyl-pentapeptide-transferase (gamma-glutamate), EC 2.7.8.13
   UDP-N-acetylmuramoyl-L-alanyl-gamma-D-glutamyl-L-lysyl-D-alanyl-D-alanine + Undecaprenyl phosphate → Undecaprenyl-diphospho-N-acetylmuramoyl-L-alanyl-gamma-D-glutamyl-L-lysyl-D-alanyl-D-alanine + UMP  (cytoplasm)
   Genes: LLH_RS07905

7. UDP-N-acetylglucosamine-N-acetylmuramyl-(pentapeptide)pyrophosphoryl-undecaprenol N-acetylglucosamine transferase, EC 2.4.1.227
   Undecaprenyl-diphospho-N-acetylmuramoyl-L-alanyl-gamma-D-glutamyl-L-lysyl-D-alanyl-D-alanine + UDP-N-acetyl-alpha-D-glucosamine(2-) → H+ + Undecaprenyl-diphospho-N-acetylmuramoyl-(N-acetylglucosamine)-L-alanyl-gamma-D-glutamyl-L-lysyl-D-alanyl-D-alanine + UDP  (cytoplasm)
   Genes: LLH_RS04445

8. glutamine synthetase (uaaGgla), EC 6.3.1.2
   ATP + Ammonium + Undecaprenyl-diphospho-N-acetylmuramoyl-(N-acetylglucosamine)-L-alanyl-gamma-D-glutamyl-L-lysyl-D-alanyl-D-alanine → ADP + H+ + phosphate + Undecaprenyl-diphospho-N-acetylmuramoyl-(N-acetylglucosamine)-L-alanyl-D-isoglutaminyl-L-lysyl-D-alanyl-D-alanine  (cytoplasm)
   Genes: LLH_RS12335

9. phospho-N-acetylmuramoyl-pentapeptide-transferase (meso-2,6-diaminopimelate), EC 2.7.8.13
   Undecaprenyl phosphate + UDP-N-acetylmuramoyl-L-alanyl-D-glutamyl-meso-2,6-diaminopimeloyl-D-alanyl-D-alanine → Undecaprenyl-diphospho-N-acetylmuramoyl-L-alanyl-D-glutamyl-meso-2,6-diaminopimeloyl-D-alanyl-D-alanine + UMP  (cytoplasm)
   Genes: LLH_RS07905

10. UDP-N-acetylglucosamine-N-acetylmuramyl-(pentapeptide)pyrophosphoryl-undecaprenol N-acetylglucosamine transferase, EC 2.4.1.227
   UDP-N-acetyl-alpha-D-glucosamine(2-) + Undecaprenyl-diphospho-N-acetylmuramoyl-L-alanyl-D-glutamyl-meso-2,6-diaminopimeloyl-D-alanyl-D-alanine → H+ + Undecaprenyl-diphospho-N-acetylmuramoyl-(N-acetylglucosamine)-L-ala-D-glu-meso-2,6-diaminopimeloyl-D-ala-D-ala + UDP  (cytoplasm)
   Genes: LLH_RS04445

11. glutamine synthetase (uaagmda), EC 6.3.1.2
   ATP + Ammonium + Undecaprenyl-diphospho-N-acetylmuramoyl-(N-acetylglucosamine)-L-ala-D-glu-meso-2,6-diaminopimeloyl-D-ala-D-ala → ADP + H+ + phosphate + Undecaprenyl-diphospho-N-acetylmuramoyl-(N-acetylglucosamine)-L-alanyl-D-glutaminyl-meso-2,6-diaminopimeloyl-D-alanyl-D-alanine  (cytoplasm)
   Genes: LLH_RS12335

12. Peptidoglycan subunit synthesis
   Peptidoglycan polymer (n-1 subunits) + H+ + Undecaprenyl-diphospho-N-acetylmuramoyl-(N-acetylglucosamine)-L-ala-D-glu-meso-2,6-diaminopimeloyl-D-ala-D-ala → Peptidoglycan polymer (n subunits) + CO2 + Undecaprenyl diphosphate  (cytoplasm)
   Genes: LLH_RS11685 or LLH_RS09785 or LLH_RS02215

13. undecaprenyl-diphosphatase, EC 3.6.1.27
   H2O + Undecaprenyl diphosphate → H+ + phosphate + Undecaprenyl phosphate  (cytoplasm)
   Genes: LLH_RS12170

14. Teichoic acid glucose substituted export
   Peptidoglycan polymer (n-1 subunits) + Prenol-45n teichoic acid-glucose substituted ⇌ glycerol teichoic acid (n=45), linked, glucose substituted + Undecaprenyl phosphate  (cytoplasm)
   Genes: LLH_RS07635 and LLH_RS07630

15. Teichoic acid unsubstituted export
   Peptidoglycan polymer (n-1 subunits) + Prenol-45n teichoic acid ⇌ glycerol teichoic acid (n=45), linked, unsubstituted + Undecaprenyl phosphate  (cytoplasm)
   Genes: LLH_RS07630 and LLH_RS07635

16. Polyglycerol-phosphate alpha-glucosyltransferase
   Prenol-45n teichoic acid + 45 UDPglucose ⇌ 45 H+ + Prenol-45n teichoic acid-glucose substituted + 45 UDP  (cytoplasm)

17. glucosamine-1-phosphate N-acetyltransferase, EC 2.3.1.157
   Acetyl-CoA + D-Glucosamine 1-phosphate → N-Acetyl-D-glucosamine 1-phosphate + CoA + H+  (cytoplasm)
   Genes: LLH_RS02580 and LLH_RS02580

18. glutamine synthetase (uaaAgld), EC 6.3.1.2
   ATP + Ammonium + Undecaprenyl-diphospho-N-acetylmuramoyl-(N-acetylglucosamine)-L-alanyl-D-glutamyl-L-lysyl-D-alanyl-D-alanine → ADP + H+ + phosphate + Undecaprenyl-diphospho-N-acetylmuramoyl-(N-acetylglucosamine)-L-alanyl-D-glutaminyl-L-lysyl-D-alanyl-D-alanine  (cytoplasm)
   Genes: LLH_RS12335

19. Hexadecanoyl(palmitoyl)-glycerol-3-phosphate O-acyltransferase
   Glycerol 3-phosphate + fa6coa,Iso-C16:0 CoA Isohexadecanoyl-CoA ⇌ 1-hexadecanoyl-sn-glycerol 3-phosphate + CoA  (cytoplasm)
   Genes: LLH_RS00320 and LLH_RS07275

20. isoheptadecanoyl-UDP-glucosyltransferase (monoglucosyl)
   1,2-Diisoheptadecanoyl-sn-glycerol + UDPglucose ⇌ H+ + Monoglucosyl-1,2 diisoheptadecanoylglycerol + UDP  (cytoplasm)

21. isoheptadecanoyl-UDP-glucosyltransferase (diglucosyl)
   Monoglucosyl-1,2 diisoheptadecanoylglycerol + UDPglucose ⇌ Diglucosyl-1,2 diisoheptadecanoylglycerol + H+ + UDP  (cytoplasm)

22. isoheptadecanoyl-lipoteichoic acid synthesis (n=24), linked, unsubstituted, EC 2.7.8.12
   24 CDPglycerol + Diglucosyl-1,2 diisoheptadecanoylglycerol ⇌ 24 CMP + 24 H+ + Isoheptadecanoyllipoteichoic acid (n=24), linked, unsubstituted  (cytoplasm)

23. Isoheptadecanoyl-lipoteichoic acid synthesis n=24 linked glucose substituted
   Isoheptadecanoyllipoteichoic acid (n=24), linked, unsubstituted + 24 UDPglucose ⇌ 24 H+ + Isoheptadecanoyllipoteichoic acid (n=24), linked, glucose substituted + 24 UDP  (cytoplasm)

24. Isoheptadecanoyl-lipoteichoic acid synthesis n=24 unlinked D-alanine substituted
   24 D-alanine + 24 ATP + Isoheptadecanoyllipoteichoic acid (n=24), linked, unsubstituted → 24 AMP + 24 H2O + Isoheptadecanoyllipoteichoic acid (n=24), linked, D-alanine substituted + 24 Diphosphate  (cytoplasm)
   Genes: LLH_RS06600

25. isoheptadecanoyl-lipoteichoic acid synthesis (n=24), linked, N-acetylglucosamine substituted, EC 2.7.8.-
   Isoheptadecanoyllipoteichoic acid (n=24), linked, unsubstituted + 24 UDP-N-acetyl-alpha-D-glucosamine(2-) ⇌ 24 H+ + Isoheptadecanoyllipoteichoic acid (n=24), linked, N-acetyl-D-glucosamine + 24 UDP  (cytoplasm)
   Genes: LLH_RS03080

26. phosphoglucosamine mutase, EC 5.4.2.10
   D-Glucosamine 1-phosphate ⇌ D-Glucosamine 6-phosphate  (cytoplasm)
   Genes: LLH_RS02450 or LLH_RS13480

27. Stearoyl-glycerol-3-phosphate O-acyltransferase
   Glycerol 3-phosphate + Stearoyl-CoA (n-C18:0CoA) → 1-octadecanoyl-sn-glycerol 3-phosphate + CoA  (cytoplasm)
   Genes: LLH_RS07275 and LLH_RS00320

28. Stearoyl-UDP-glucosyltransferase monoglucosyl
   1,2-Diacyl-sn-glycerol (dioctadecanoyl, n-C18:0) + UDPglucose → H+ + Monoglucosyl-1,2 distearoylglycerol + UDP  (cytoplasm)

29. Stearoyl-UDP-glucosyltransferase diglucosyl
   Monoglucosyl-1,2 distearoylglycerol + UDPglucose → Diglucosyl-1,2 distearoylglycerol + H+ + UDP  (cytoplasm)

30. stearoyl-lipoteichoic acid synthesis (n=24), linked, unsubstituted, EC 2.7.8.12
   24 CDPglycerol + Diglucosyl-1,2 distearoylglycerol ⇌ 24 CMP + 24 H+ + Stearoyllipoteichoic acid (n=24), linked, unsubstituted  (cytoplasm)

31. Stearoyl-lipoteichoic acsd synthesis n=24 linked glucose substituted
   Stearoyllipoteichoic acid (n=24), linked, unsubstituted + 24 UDPglucose ⇌ 24 H+ + Stearoyllipoteichoic acid (n=24), linked, glucose substituted + 24 UDP  (cytoplasm)

32. Stearoyl-lipoteichoic acid synthesis n=24 unlinked D-alanine substituted
   24 D-alanine + 24 ATP + Stearoyllipoteichoic acid (n=24), linked, unsubstituted → 24 AMP + 24 H2O + 24 Diphosphate + Stearoyllipoteichoic acid (n=24), linked, D-alanine substituted  (cytoplasm)
   Genes: LLH_RS06600

33. stearoyl-lipoteichoic acid synthesis (n=24), linked, N-acetylglucosamine substituted, EC 2.7.8.-
   Stearoyllipoteichoic acid (n=24), linked, unsubstituted + 24 UDP-N-acetyl-alpha-D-glucosamine(2-) ⇌ 24 H+ + Stearoyllipoteichoic acid (n=24), linked, N-acetyl-D-glucosamine + 24 UDP  (cytoplasm)
   Genes: LLH_RS03080

34. Tetradecanoyl-CoA(myristoyl)-glycerol-3-phosphate O-acyltransferase
   Glycerol 3-phosphate + Tetradecanoyl-CoA (n-C14:0CoA) ⇌ 1-tetradecanoyl-sn-glycerol 3-phosphate + CoA  (cytoplasm)
   Genes: LLH_RS00320 and LLH_RS07275

35. DTDP-4-Dehydrorhamnose 3, 5-Epimerase, EC 5.1.3.13
   dTDP-4-dehydro-6-deoxy-alpha-D-glucose(2-) → dTDP-4-dehydro-6-deoxy-L-mannose(2-)  (cytoplasm)
   Genes: LLH_RS01215

36. anteisoheptadecanoyl-lipoteichoic acid synthesis (n=24), linked, unsubstituted, EC 2.7.8.12
   24 CDPglycerol + Diglucosyl-1,2 dianteisoheptadecanoylglycerol ⇌ Anteisoheptadecanoyllipoteichoic acid (n=24), linked, unsubstituted + 24 CMP + 24 H+  (cytoplasm)

37. Anteisoheptadecanoyl-lipoteichoic acid synthesis n=24 linked glucose substituted
   Anteisoheptadecanoyllipoteichoic acid (n=24), linked, unsubstituted + 24 UDPglucose ⇌ Anteisoheptadecanoyllipoteichoic acid (n=24), linked, glucose substituted + 24 H+ + 24 UDP  (cytoplasm)

38. Anteisoheptadecanoyl-lipoteichoic acid synthesis n=24 unlinked D-alanine substituted
   Anteisoheptadecanoyllipoteichoic acid (n=24), linked, unsubstituted + 24 D-alanine + 24 ATP → Anteisoheptadecanoyllipoteichoic acid (n=24), linked, D-alanine substituted + 24 AMP + 24 H2O + 24 Diphosphate  (cytoplasm)
   Genes: LLH_RS06600

39. anteisoheptadecanoyl-lipoteichoic acid synthesis (n=24), linked, N-acetylglucosamine substituted, EC 2.7.8.-
   Anteisoheptadecanoyllipoteichoic acid (n=24), linked, unsubstituted + 24 UDP-N-acetyl-alpha-D-glucosamine(2-) ⇌ Anteisoheptadecanoyllipoteichoic acid (n=24), linked, N-acetyl-D-glucosamine + 24 H+ + 24 UDP  (cytoplasm)
   Genes: LLH_RS03080

40. Myristoyl-lipoteichoic acid synthesis n=24 unlinked D-alanine substituted
   24 D-alanine + 24 ATP + Myristoyllipoteichoic acid (n=24), linked, unsubstituted → 24 AMP + 24 H2O + Myristoyllipoteichoic acid (n=24), linked, D-alanine substituted + 24 Diphosphate  (cytoplasm)
   Genes: LLH_RS06600

41. Palmitoyl-lipoteichoic acid synthesis n=24 unlinked D-alanine substituted
   24 D-alanine + 24 ATP + Palmitoyllipoteichoic acid (n=24), linked, unsubstituted → 24 AMP + 24 H2O + Palmitoyllipoteichoic acid (n=24), linked, D-alanine substituted + 24 Diphosphate  (cytoplasm)
   Genes: LLH_RS06600

42. Anteisopentadecanoyl-lipoteichoic acid synthesis n=24 unlinked D-alanine substituted
   Anteisopentadecanoyllipoteichoic acid (n=24), linked, unsubstituted + 24 D-alanine + 24 ATP → Anteisopentadecanoyllipoteichoic acid (n=24), linked, D-alanine substituted + 24 AMP + 24 H2O + 24 Diphosphate  (cytoplasm)
   Genes: LLH_RS06600

43. Isotetradecanoyl-lipoteichoic acid synthesis n=24 unlinked D-alanine substituted
   24 D-alanine + 24 ATP + Isotetradecanoyllipoteichoic acid (n=24), linked, unsubstituted → 24 AMP + 24 H2O + Isotetradecanoyllipoteichoic acid (n=24), linked, D-alanine substituted + 24 Diphosphate  (cytoplasm)
   Genes: LLH_RS06600

44. Isopentadecanoyl-lipoteichoic acid synthesis n=24 unlinked D-alanine substituted
   24 D-alanine + 24 ATP + Isopentadecanoyllipoteichoic acid (n=24), linked, unsubstituted → 24 AMP + 24 H2O + Isopentadecanoyllipoteichoic acid (n=24), linked, D-alanine substituted + 24 Diphosphate  (cytoplasm)
   Genes: LLH_RS06600

45. Isohexadecanoyl-lipoteichoic acid synthesis n=24 unlinked D-alanine substituted
   24 D-alanine + 24 ATP + Isohexadecanoyllipoteichoic acid (n=24), linked, unsubstituted → 24 AMP + 24 H2O + Isohexadecanoyllipoteichoic acid (n=24), linked, D-alanine substituted + 24 Diphosphate  (cytoplasm)
   Genes: LLH_RS06600

46. myristoyl-lipoteichoic acid synthesis (n=24), linked, N-acetylglucosamine substituted, EC 2.7.8.-
   Myristoyllipoteichoic acid (n=24), linked, unsubstituted + 24 UDP-N-acetyl-alpha-D-glucosamine(2-) ⇌ 24 H+ + Myristoyllipoteichoic acid (n=24), linked, N-acetyl-D-glucosamine + 24 UDP  (cytoplasm)
   Genes: LLH_RS03080

47. palmitoyl-lipoteichoic acid synthesis (n=24), linked, N-acetylglucosamine substituted, EC 2.7.8.-
   Palmitoyllipoteichoic acid (n=24), linked, unsubstituted + 24 UDP-N-acetyl-alpha-D-glucosamine(2-) ⇌ 24 H+ + Palmitoyllipoteichoic acid (n=24), linked, N-acetyl-D-glucosamine + 24 UDP  (cytoplasm)
   Genes: LLH_RS03080

48. anteisopentadecanoyl-lipoteichoic acid synthesis (n=24), linked, N-acetylglucosamine substituted, EC 2.7.8.-
   Anteisopentadecanoyllipoteichoic acid (n=24), linked, unsubstituted + 24 UDP-N-acetyl-alpha-D-glucosamine(2-) ⇌ Anteisopentadecanoyllipoteichoic acid (n=24), linked, N-acetyl-D-glucosamine + 24 H+ + 24 UDP  (cytoplasm)
   Genes: LLH_RS03080

49. isotetradecanoyl-lipoteichoic acid synthesis (n=24), linked, N-acetylglucosamine substituted, EC 2.7.8.-
   Isotetradecanoyllipoteichoic acid (n=24), linked, unsubstituted + 24 UDP-N-acetyl-alpha-D-glucosamine(2-) ⇌ 24 H+ + Isotetradecanoyllipoteichoic acid (n=24), linked, N-acetyl-D-glucosamine + 24 UDP  (cytoplasm)
   Genes: LLH_RS03080

50. isopentadecanoyl-lipoteichoic acid synthesis (n=24), linked, N-acetylglucosamine substituted, EC 2.7.8.-
   Isopentadecanoyllipoteichoic acid (n=24), linked, unsubstituted + 24 UDP-N-acetyl-alpha-D-glucosamine(2-) ⇌ 24 H+ + Isopentadecanoyllipoteichoic acid (n=24), linked, N-acetyl-D-glucosamine + 24 UDP  (cytoplasm)
   Genes: LLH_RS03080

51. isohexadecanoyl-lipoteichoic acid synthesis (n=24), linked, N-acetylglucosamine substituted, EC 2.7.8.-
   Isohexadecanoyllipoteichoic acid (n=24), linked, unsubstituted + 24 UDP-N-acetyl-alpha-D-glucosamine(2-) ⇌ 24 H+ + Isohexadecanoyllipoteichoic acid (n=24), linked, N-acetyl-D-glucosamine + 24 UDP  (cytoplasm)
   Genes: LLH_RS03080

52. UDP-N-acetylenolpyruvoylglucosamine reductase, EC 1.1.1.158
   H+ + NADPH + UDP-N-acetyl-3-O-(1-carboxyvinyl)-D-glucosamine → NADP+ + UDP-N-acetylmuramate  (cytoplasm)
   Genes: LLH_RS06155

53. UDP-N-acetylmuramoyl-L-alanine synthetase, EC 6.3.2.8
   L-alanine + ATP + UDP-N-acetylmuramate → ADP + H+ + phosphate + UDP-N-acetylmuramoyl-L-alanine  (cytoplasm)
   Genes: LLH_RS11230

54. UDP-N-acetylmuramoyl-L-alanyl-D-glutamate synthetase, EC 6.3.2.9
   ATP + D-Glutamate + UDP-N-acetylmuramoyl-L-alanine → ADP + H+ + phosphate + UDP-N-acetylmuramoyl-L-alanyl-D-glutamate  (cytoplasm)
   Genes: LLH_RS04440

55. UDP-N-acetylmuramoyl-L-alanyl-D-glutamyl-meso-2,6-diaminopimelate synthetase, EC 6.3.2.13
   meso-2,6-Diaminoheptanedioate + ATP + UDP-N-acetylmuramoyl-L-alanyl-D-glutamate → ADP + H+ + phosphate + UDP-N-acetylmuramoyl-L-alanyl-D-gamma-glutamyl-meso-2,6-diaminopimelate  (cytoplasm)

56. UDP-N-acetylmuramoyl-L-alanyl-D-glutamyl-meso-2,6-diaminopimeloyl-D-alanyl-D-alanine synthetase, EC 6.3.2.15
   D-Alanyl-D-alanine + ATP + UDP-N-acetylmuramoyl-L-alanyl-D-gamma-glutamyl-meso-2,6-diaminopimelate → ADP + H+ + phosphate + UDP-N-acetylmuramoyl-L-alanyl-D-glutamyl-meso-2,6-diaminopimeloyl-D-alanyl-D-alanine  (cytoplasm)

57. Undecaprenyl diphosphate synthase, EC 2.5.1.31
   Farnesyl diphosphate + 8 Isopentenyl diphosphate → 8 Diphosphate + Undecaprenyl diphosphate  (cytoplasm)
   Genes: LLH_RS11815

Genes: LLH_RS03080, LLH_RS06605, LLH_RS06615, LLH_RS06610, LLH_RS06600, LLH_RS07600, LLH_RS02580, LLH_RS12335, LLH_RS00320, LLH_RS07275, LLH_RS07905, LLH_RS11685, LLH_RS09785, LLH_RS02215, LLH_RS02450, LLH_RS13480, LLH_RS01215, LLH_RS07635, LLH_RS07630, LLH_RS04445, LLH_RS04440, LLH_RS11230, LLH_RS06155, LLH_RS12170, LLH_RS11815